One subsystem of output_orthofinder_from_HS (PaulineGHG/aucomana), a genome-scale metabolic model of an organism or community that the file does not name: 5 reactions and 3 genes.

- ATP + pyridoxine => H+ + ADP + pyridoxine 5'-phosphate in the cytosol. pyridoxal kinase, encoded by (EC042_2627) or (EC042_1805).
- dioxygen + pyridoxine 5'-phosphate => hydrogen peroxide + pyridoxal 5'-phosphate in the cytosol. pyridoxamine 5'-phosphate oxidase, encoded by EC042_1807.
- ATP + pyridoxamine => H+ + ADP + pyridoxamine 5'-phosphate in the cytosol. pyridoxal kinase, encoded by (EC042_2627) or (EC042_1805).
- dioxygen + H2O + pyridoxamine 5'-phosphate => ammonium + hydrogen peroxide + pyridoxal 5'-phosphate in the cytosol. pyridoxamine 5'-phosphate oxidase, encoded by EC042_1807.
- pyridoxal + ATP => H+ + ADP + pyridoxal 5'-phosphate in the cytosol. pyridoxal kinase, encoded by (EC042_2627) or (EC042_1805).

Genes: EC042_1807, EC042_2627, EC042_1805

Subsystem: pyridoxal 5'-phosphate salvage II (plants)